iMM904 (lolmomarchal/BMI_206_project): Thiamine Metabolism
Organism: Saccharomyces cerevisiae S288C
14 reactions and 6 genes.

1. thiamin diphosphatase extracellular, EC 3.1.3.2
   2 H2O + thiamine(1+) diphosphate(3-) → hydron + 2 phosphate + thiamine(1+)  (extracellular space)
   Genes: PHO3 [YBR092C]

2. thiamin phosphatase extracellular, EC 3.1.3.2
   H2O + thiamine(1+) monophosphate(2-) → phosphate + thiamine(1+)  (extracellular space)
   Genes: PHO3 [YBR092C]

3. 4 amino 5 hydroxymethyl 2 methylpyrimidine synthetase
   5 amino 1 5 phospho D ribosyl imidazole + 2 hydron → 4-amino-5-hydroxymethyl-2-methylpyrimidine + (Z)-1,2-ethenediol + phosphate  (cytosol)

4. hydroxymethylpyrimidine kinase (ATP), EC 2.7.1.49
   4-amino-5-hydroxymethyl-2-methylpyrimidine + ATP(4-) → 4-amino-2-methyl-5-phosphonatooxymethylpyrimidine(2-) + ADP(3-) + hydron  (cytosol)
   Genes: THI20 [YOL055C] or THI21 [YPL258C] or THI22 [YPR121W]

5. phosphomethylpyrimidine kinase, EC 2.7.4.7
   4-amino-2-methyl-5-phosphonatooxymethylpyrimidine(2-) + ATP(4-) → 4-amino-2-methyl-5-diphosphonatooxymethylpyrimidine(3-) + ADP(3-)  (cytosol)
   Genes: THI20 [YOL055C] or THI21 [YPL258C]

6. thiamine-phosphate diphosphorylase, EC 2.5.1.3
   4-amino-2-methyl-5-diphosphonatooxymethylpyrimidine(3-) + 4-methyl-5-(2-phosphonatooxyethyl)thiazole(2-) + hydron → diphosphate(3-) + thiamine(1+) monophosphate(2-)  (cytosol)
   Genes: THI6 [YPL214C]

7. thiamin phosphatase, EC 3.1.3.2
   H2O + thiamine(1+) monophosphate(2-) → phosphate + thiamine(1+)  (cytosol)

8. thiamine diphosphokinase, EC 2.7.6.2
   ATP(4-) + thiamine(1+) → adenosine 5'-monophosphate(2-) + hydron + thiamine(1+) diphosphate(3-)  (cytosol)
   Genes: THI80 [YOR143C]

9. thiazole phosphate synthesis xylulose 5 phosphate yeast specific
   O Acetyl L homoserine + L-cysteine zwitterion + glycine + hydron + D-xylulose 5-phosphate(2-) → gamma-aminobutyric acid + 4-methyl-5-(2-phosphonatooxyethyl)thiazole(2-) + acetate + CO2 + 3 H2O + ammonium + pyruvate  (cytosol)

10. thiazole phosphate synthesis ribose 5 phosphate yeast specifc
   O Acetyl L homoserine + L-cysteine zwitterion + glycine + hydron + D-ribofuranose 5-phosphate(2-) → gamma-aminobutyric acid + 4-methyl-5-(2-phosphonatooxyethyl)thiazole(2-) + acetate + CO2 + 3 H2O + ammonium + pyruvate  (cytosol)

11. thiamine diphosphate kinase, EC 2.7.4.15
   ATP(4-) + thiamine(1+) diphosphate(3-) → ADP(3-) + thiamine(1+) triphosphate(4-)  (cytosol)
   Genes: THI80 [YOR143C]

12. thiamine-phosphate kinase, EC 2.7.4.16
   ATP(4-) + thiamine(1+) monophosphate(2-) ⇌ ADP(3-) + thiamine(1+) diphosphate(3-)  (cytosol)

13. thiaminase, EC 3.5.99.2
   H2O + thiamine(1+) → 4-amino-5-hydroxymethyl-2-methylpyrimidine + 5-(2-hydroxyethyl)-4-methylthiazole + hydron  (cytosol)

14. hydroxyethylthiazole kinase, EC 2.7.1.50
   5-(2-hydroxyethyl)-4-methylthiazole + ATP(4-) → 4-methyl-5-(2-phosphonatooxyethyl)thiazole(2-) + ADP(3-) + hydron  (cytosol)
   Genes: THI6 [YPL214C]